One subsystem of GCF_964252455.1 (pascalaldo/bigg_models_data), a genome-scale metabolic model of an organism or community that the file does not name: 4 reactions and 3 genes.
The model file names no subsystems; reactions are grouped by the subsystem or pathway that their identifiers have in BiGG, VMH, KEGG or MetaCyc, so a group may be only a fragment of its pathway.

1. Dihydrodipicolinate reductase (NADH) reversible, EC 1.3.1.26
   2,3-Dihydrodipicolinate + H+ + NADH → NAD+ + 2,3,4,5-Tetrahydrodipicolinate  (cytosol)
   Genes: CLOINNGCF_964252455_06325

2. L-2,3,4,5-tetrahydrodipicolinate N2-acetyltransferase, EC 2.3.1.-, 2.3.1.89
   Acetyl-CoA + H2O + 2,3,4,5-Tetrahydrodipicolinate ⇌ CoA + N-Acetyl-L-2-amino-6-oxopimelate  (cytosol)
   Genes: CLOINNGCF_964252455_06330

3. E N-acetyl-L,L-diaminopimelate aminotransferase, EC 2.6.1.-
   L-Glutamate + N-Acetyl-L-2-amino-6-oxopimelate ⇌ 2-Oxoglutarate + N6-Acetyl-LL-2,6-diaminoheptanedioate  (cytosol)

4. N-acetyl-L,L-diaminopimelate deacetylase, EC 3.5.1.47
   H2O + N6-Acetyl-LL-2,6-diaminoheptanedioate ⇌ LL-2,6-Diaminoheptanedioate + Acetate  (cytosol)
   Genes: CLOINNGCF_964252455_06300

Genes: CLOINNGCF_964252455_06300, CLOINNGCF_964252455_06325, CLOINNGCF_964252455_06330

Subsystem: Lysine biosynthesis